AGORA2 Bacillus cereus AH1272: Phenylpropanoid biosynthesis
Organism: Bacillus cereus AH1272
4 reactions and 2 genes.

reaction | equation | compartment | EC | gene rule | PMID
Coniferyl aldehyde:NADP oxidoreductase | Coniferaldehyde + Water + Nicotinamide adenine dinucleotide phosphate ⇌ Ferulate + 2 proton + Nicotinamide adenine dinucleotide phosphate - reduced | cytosol | - | BCERE0029_RS20980 or WP_000547844.1 | -
Coniferyl aldehyde:NAD oxidoreductase | Coniferaldehyde + Water + Nicotinamide adenine dinucleotide ⇌ Ferulate + 2 proton + Nicotinamide adenine dinucleotide - reduced | cytosol | - | WP_000547844.1 or BCERE0029_RS20980 | -
sinapoyl aldehyde:NADP oxidoreductase | Water + Nicotinamide adenine dinucleotide phosphate + Sinapaldehyde ⇌ 2 proton + Nicotinamide adenine dinucleotide phosphate - reduced + Sinapate | cytosol | - | WP_000547844.1 or BCERE0029_RS20980 | -
sinapoyl aldehyde:NAD oxidoreductase | Water + Nicotinamide adenine dinucleotide + Sinapaldehyde ⇌ 2 proton + Nicotinamide adenine dinucleotide - reduced + Sinapate | cytosol | - | BCERE0029_RS20980 or WP_000547844.1 | -

Genes: BCERE0029_RS20980, WP_000547844.1